Cardiolipin Biosynthesis CL(18:4(6Z,9Z,12Z,15Z)/18:2(9Z,12Z)/18:4(6Z,9Z,12Z,15Z)/22:5(7Z,10Z,13Z,16Z,19Z)) (SMP0219922)

Organism: Homo sapiens
Category: Metabolite Pathway / Metabolic

Description:
Cardiolipin (CL) is an important component of the inner mitochondrial membrane where it constitutes about 20% of the total lipid composition. It is essential for the optimal function of numerous enzymes that are involved in mitochondrial energy metabolism (Wikipedia). Cardiolipin biosynthesis occurs mainly in the mitochondria, but there also exists an alternative synthesis route for CDP-diacylglycerol that takes place in the endoplasmic reticulum. This second route may supplement this pathway. All membrane-localized enzymes are coloured dark green in the image. First, dihydroxyacetone phosphate (or glycerone phosphate) from glycolysis is used by the cytosolic enzyme glycerol-3-phosphate dehydrogenase [NAD(+)] to synthesize sn-glycerol 3-phosphate. Second, the mitochondrial outer membrane enzyme glycerol-3-phosphate acyltransferase esterifies an acyl-group to the sn-1 position of sn-glycerol 3-phosphate to form 1-acyl-sn-glycerol 3-phosphate (lysophosphatidic acid or LPA). Third, the enzyme 1-acyl-sn-glycerol-3-phosphate acyltransferase converts LPA into phosphatidic acid (PA or 1,2-diacyl-sn-glycerol 3-phosphate) by esterifying an acyl-group to the sn-2 position of the glycerol backbone. PA is then transferred to the inner mitochondrial membrane to continue cardiolipin synthesis. Fourth, magnesium-dependent phosphatidate cytidylyltransferase catalyzes the conversion of PA into CDP-diacylglycerol. Fifth, CDP-diacylglycerol--glycerol-3-phosphate 3-phosphatidyltransferase synthesizes phosphatidylglycerophosphate (PGP). Sixth, phosphatidylglycerophosphatase and protein-tyrosine phosphatase dephosphorylates PGP to form phosphatidylglycerol (PG). Last, cardiolipin synthase catalyzes the synthesis of cardiolipin by transferring a phosphatidyl group from a second CDP-diacylglycerol to PG. It requires a divalent metal cation cofactor.

References:
PMID 16678169, PMID 21173190, PMID 22409430, PMID 18238778, PMID 16460752, PMID 24549054, PMID 7772607, PMID 14702039, PMID 17974005